A KEGG organism pathway
Organism: Staphylococcus epidermidis PM221 (Prokaryotes > Bacteria > Bacilli > Staphylococcus)
Genes are placed on KEGG's reference pathway by orthology. The organism may not use every step.

Reactions:
* di-trans,poly-cis-Undecaprenyl diphosphate => di-trans,poly-cis-Undecaprenyl phosphate. di-trans,poly-cis-Undecaprenyl diphosphate + H2O <=> di-trans,poly-cis-Undecaprenyl phosphate + Orthophosphate (R05627, EC 3.6.1.27). Catalysed by undecaprenyl-diphosphatase: SEB_00374; undecaprenyl-diphosphatase: SEB_01135.
* UDP-N-acetyl-D-glucosamine + di-trans,poly-cis-Undecaprenyl phosphate => beta-GlcNAc-P-undecaprenol. UDP-N-acetyl-D-glucosamine + di-trans,poly-cis-Undecaprenyl phosphate <=> UDP + beta-GlcNAc-P-undecaprenol (R12808). Catalysed by lipoteichoic acid polyisoprenyl-phosphate beta-N-acetylglucosaminyltransferase: SEB_00395.
* beta-GlcNAc-P-undecaprenol + Polyglycerolphosphate lipoteichoic acid => (DAG)1 (Glc)2 (GlcNAc)1 (Gro)2 (*)1 (P)2. n beta-GlcNAc-P-undecaprenol + Polyglycerolphosphate lipoteichoic acid <=> n di-trans,poly-cis-Undecaprenyl phosphate + G13185 (R12811). Catalysed by lipoteichoic acid glycosylation protein: SEB_00897, SEB_00898.
* D-Alanine + (DAG)1 (Glc)2 (GlcNAc)1 (Gro)2 (*)1 (P)2 => (Ala)1 (DAG)1 (Glc)2 (GlcNAc)1 (Gro)2 (*)1 (P)2. ATP + D-Alanine + G13185 <=> AMP + Diphosphate + G13186 (R12812, EC 6.1.1.13). Catalysed by D-alanine--poly(phosphoribitol) ligase subunit 1: SEB_00601; membrane protein involved in D-alanine export: SEB_00602; D-alanine transfer protein: SEB_00604; D-alanine--poly(phosphoribitol) ligase subunit 2: SEB_00603.
* D-Alanine + (DAG)1 (Gal)2 (Glc)1 (Gro)2 (*)1 (P)2 => (Ala)1 (DAG)1 (Gal)2 (Glc)1 (Gro)2 (*)1 (P)2. ATP + D-Alanine + G13192 <=> AMP + Diphosphate + G13193 (R12904, EC 6.1.1.13). Catalysed by D-alanine--poly(phosphoribitol) ligase subunit 1: SEB_00601; membrane protein involved in D-alanine export: SEB_00602; D-alanine transfer protein: SEB_00604; D-alanine--poly(phosphoribitol) ligase subunit 2: SEB_00603.
* UDP-N-acetyl-D-glucosamine + di-trans,poly-cis-Undecaprenyl phosphate => N-Acetyl-alpha-D-glucosaminyl-diphospho-ditrans,octacis-undecaprenol. UDP-N-acetyl-D-glucosamine + di-trans,poly-cis-Undecaprenyl phosphate <=> N-Acetyl-alpha-D-glucosaminyl-diphospho-ditrans,octacis-undecaprenol + UMP (R12859, EC 2.7.8.33). Catalysed by UDP-GlcNAc:undecaprenyl-phosphate/decaprenyl-phosphate GlcNAc-1-phosphate transferase: SEB_00446.
* N-Acetyl-alpha-D-glucosaminyl-diphospho-ditrans,octacis-undecaprenol + UDP-N-acetyl-D-mannosamine => N-Acetyl-beta-D-mannosaminyl-(1->4)-N-acetyl-alpha-D-glucosaminyl-diphospho-ditrans,octacis-undecaprenol. UDP-N-acetyl-D-mannosamine + N-Acetyl-alpha-D-glucosaminyl-diphospho-ditrans,octacis-undecaprenol <=> N-Acetyl-beta-D-mannosaminyl-(1->4)-N-acetyl-alpha-D-glucosaminyl-diphospho-ditrans,octacis-undecaprenol + UDP (R06129, EC 2.4.1.187). Catalysed by N-acetylglucosaminyldiphosphoundecaprenol N-acetyl-beta-D-mannosaminyltransferase: SEB_00331.
* N-Acetyl-beta-D-mannosaminyl-(1->4)-N-acetyl-alpha-D-glucosaminyl-diphospho-ditrans,octacis-undecaprenol + CDP-glycerol => 4-O-[(2R)-1-Glycerophospho]-N-acetyl-beta-D-mannosaminyl-(1->4)-N-acetyl-alpha-D-glucosaminyl-diphospho-ditrans,octacis-undecaprenol. CDP-glycerol + N-Acetyl-beta-D-mannosaminyl-(1->4)-N-acetyl-alpha-D-glucosaminyl-diphospho-ditrans,octacis-undecaprenol <=> CMP + 4-O-[(2R)-1-Glycerophospho]-N-acetyl-beta-D-mannosaminyl-(1->4)-N-acetyl-alpha-D-glucosaminyl-diphospho-ditrans,octacis-undecaprenol (R12860, EC 2.7.8.44). Catalysed by teichoic acid glycerol-phosphate primase: SEB_00334.
* CDP-glycerol + 4-O-[(2R)-1-Glycerophospho]-N-acetyl-beta-D-mannosaminyl-(1->4)-N-acetyl-alpha-D-glucosaminyl-diphospho-ditrans,octacis-undecaprenol => PolyGroP-WTA. n CDP-glycerol + 4-O-[(2R)-1-Glycerophospho]-N-acetyl-beta-D-mannosaminyl-(1->4)-N-acetyl-alpha-D-glucosaminyl-diphospho-ditrans,octacis-undecaprenol <=> n CMP + PolyGroP-WTA (R12861, EC 2.7.8.12). Catalysed by CDP-glycerol glycerophosphotransferase: SEB_01955.
* PolyGroP-WTA + UDP-D-glucose => alpha-Glycosylated WTA. n UDP-D-glucose + PolyGroP-WTA <=> n UDP + alpha-Glycosylated WTA (R12862, EC 2.4.1.52). Catalysed by poly(glycerol-phosphate) alpha-glucosyltransferase: SEB_00254.
* D-Alanine + alpha-Glycosylated WTA => (Ala)1 (Glc)1 (GlcNAc)1 (Gro)2 (ManNAc)1 (*)1 (P)2 (PP-Und)1. ATP + D-Alanine + alpha-Glycosylated WTA <=> AMP + Diphosphate + G13180 (R12863, EC 6.1.1.13). Catalysed by D-alanine--poly(phosphoribitol) ligase subunit 1: SEB_00601; membrane protein involved in D-alanine export: SEB_00602; D-alanine transfer protein: SEB_00604; D-alanine--poly(phosphoribitol) ligase subunit 2: SEB_00603.
* CDP-ribitol + Und-PP-GlcNAc-ManNAc-GroP-RboP => PolyRboP-WTA. n CDP-ribitol + Und-PP-GlcNAc-ManNAc-GroP-RboP <=> n CMP + PolyRboP-WTA (R12865, EC 2.7.8.47). Catalysed by CDP-ribitol ribitolphosphotransferase / teichoic acid ribitol-phosphate polymerase: SEB_00243.
* D-Alanine + beta-Glycosylated WTA => (Ala)1 (Glc)1 (GlcNAc)1 (Gro)1 (ManNAc)1 (Rib-ol)2 (*)1 (P)3 (PP-Und)1. ATP + D-Alanine + beta-Glycosylated WTA <=> AMP + Diphosphate + G13171 (R12867, EC 6.1.1.13). Catalysed by D-alanine--poly(phosphoribitol) ligase subunit 1: SEB_00601; membrane protein involved in D-alanine export: SEB_00602; D-alanine transfer protein: SEB_00604; D-alanine--poly(phosphoribitol) ligase subunit 2: SEB_00603.
* (GlcNAc)1 (Gro)2 (ManNAc)1 (P)2 (PP-Und)1 + CDP-ribitol => (GlcNAc)1 (Gro)2 (ManNAc)1 (Rib-ol)1 (*)1 (P)3 (PP-Und)1. n CDP-ribitol + G13172 <=> n CMP + G13173 (R12869, EC 2.7.8.14). Catalysed by CDP-ribitol ribitolphosphotransferase / teichoic acid ribitol-phosphate polymerase: SEB_00243.
* D-Alanine + alpha-O-GlcNAcylated WTA => (Ala)1 (GlcNAc)2 (Gro)2 (ManNAc)1 (Rib-ol)1 (*)1 (P)3 (PP-Und)1. ATP + D-Alanine + alpha-O-GlcNAcylated WTA <=> AMP + Diphosphate + G13175 (R12871, EC 6.1.1.13). Catalysed by D-alanine--poly(phosphoribitol) ligase subunit 1: SEB_00601; membrane protein involved in D-alanine export: SEB_00602; D-alanine transfer protein: SEB_00604; D-alanine--poly(phosphoribitol) ligase subunit 2: SEB_00603.
* D-Alanine + beta-O-GlcNAcylated WTA => (Ala)1 (GlcNAc)2 (Gro)2 (ManNAc)1 (Rib-ol)1 (*)1 (P)3 (PP-Und)1. ATP + D-Alanine + beta-O-GlcNAcylated WTA <=> AMP + Diphosphate + G13177 (R12873, EC 6.1.1.13). Catalysed by D-alanine--poly(phosphoribitol) ligase subunit 1: SEB_00601; membrane protein involved in D-alanine export: SEB_00602; D-alanine transfer protein: SEB_00604; D-alanine--poly(phosphoribitol) ligase subunit 2: SEB_00603.
* D-Alanine + (GlcNAc)2 (Gro)2 (ManNAc)1 (Rib-ol)1 (*)1 (P)3 (PP-Und)1 => (Ala)1 (GlcNAc)2 (Gro)2 (ManNAc)1 (Rib-ol)1 (*)1 (P)3 (PP-Und)1. ATP + D-Alanine + G13178 <=> AMP + Diphosphate + G13179 (R12875, EC 6.1.1.13). Catalysed by D-alanine--poly(phosphoribitol) ligase subunit 1: SEB_00601; membrane protein involved in D-alanine export: SEB_00602; D-alanine transfer protein: SEB_00604; D-alanine--poly(phosphoribitol) ligase subunit 2: SEB_00603.
* UDP-D-glucose + 1,2-Diacyl-sn-glycerol => beta-Glc-DAG. UDP-D-glucose + 1,2-Diacyl-sn-glycerol <=> UDP + beta-Glc-DAG (R12898, EC 2.4.1.315). Catalysed by processive 1,2-diacylglycerol beta-glucosyltransferase: SEB_00696.
* UDP-D-glucose + beta-Glc-DAG => Glc2-DAG. UDP-D-glucose + beta-Glc-DAG <=> UDP + Glc2-DAG (R12899, EC 2.4.1.315). Catalysed by processive 1,2-diacylglycerol beta-glucosyltransferase: SEB_00696.
* Phosphatidylglycerol + Glc2-DAG => GroP-Glc2DAG. Phosphatidylglycerol + Glc2-DAG <=> 1,2-Diacyl-sn-glycerol + GroP-Glc2DAG (R12900, EC 2.7.8.20). Catalysed by lipoteichoic acid synthase: SEB_00413.
* Phosphatidylglycerol + GroP-Glc2DAG => Polyglycerolphosphate lipoteichoic acid. n Phosphatidylglycerol + GroP-Glc2DAG <=> n 1,2-Diacyl-sn-glycerol + Polyglycerolphosphate lipoteichoic acid (R12901). Catalysed by lipoteichoic acid synthase: SEB_00413.
* Phosphatidylglycerol + GroP-Gal-Glc-DAG => Polyglycerolphosphate lipoteichoic acid. n Phosphatidylglycerol + GroP-Gal-Glc-DAG <=> n 1,2-Diacyl-sn-glycerol + Polyglycerolphosphate lipoteichoic acid (R12813). Catalysed by lipoteichoic acid synthase: SEB_00413.

Other genes on the map:
* SEB_01068: Peptide methionine sulfoxide reductase regulator MsrR [K01005; EC 2.7.8.-]
* SEB_01895: Cell envelope-associated transcriptional attenuator LytR-CpsA-Psr, subfamily F2 (as in PMID19099556) [K01005; EC 2.7.8.-]

This pathway is Teichoic acid biosynthesis - Staphylococcus epidermidis PM221.
KEGG pathway sepp00552
Class: Metabolism > Glycan biosynthesis and metabolism
